A KEGG organism pathway
Organism: Gottfriedia acidiceleris (Prokaryotes > Bacteria > Bacilli > Gottfriedia) (part 6 of 8)
Projected from a reference pathway through KEGG orthologs, so not all of it need apply to this organism.

Further reactions:
* 2-Oxoglutarate <=> L-Glutamate. L-Glutamate + NAD+ + H2O <=> 2-Oxoglutarate + Ammonia + NADH + H+ (R00243, EC 1.4.1.2). Catalysed by glutamate dehydrogenase: MY490_01910, MY490_02185, MY490_08985.
* (4R)-4-Hydroxy-2-oxoglutarate <=> L-erythro-4-Hydroxyglutamate. L-erythro-4-Hydroxyglutamate + 2-Oxoglutarate <=> (4R)-4-Hydroxy-2-oxoglutarate + L-Glutamate (R05052, EC 2.6.1.1). Catalysed by aspartate aminotransferase: MY490_09220.
* L-erythro-4-Hydroxyglutamate <=> L-1-Pyrroline-3-hydroxy-5-carboxylate. L-1-Pyrroline-3-hydroxy-5-carboxylate + NAD+ + 2 H2O <=> L-erythro-4-Hydroxyglutamate + NADH + H+ (R04444, EC 1.2.1.88). Catalysed by 1-pyrroline-5-carboxylate dehydrogenase: pruA.
* L-erythro-4-Hydroxyglutamate <=> L-1-Pyrroline-3-hydroxy-5-carboxylate. L-1-Pyrroline-3-hydroxy-5-carboxylate + NADP+ + 2 H2O <=> L-erythro-4-Hydroxyglutamate + NADPH + H+ (R04445, EC 1.2.1.88). Catalysed by 1-pyrroline-5-carboxylate dehydrogenase: pruA.
* L-erythro-4-Hydroxyglutamate <=> L-4-Hydroxyglutamate semialdehyde. L-erythro-4-Hydroxyglutamate + NADH + H+ <=> L-4-Hydroxyglutamate semialdehyde + NAD+ + H2O (R05051, EC 1.2.1.88). Catalysed by 1-pyrroline-5-carboxylate dehydrogenase: pruA.
* (4R)-4-Hydroxy-2-oxoglutarate <=> L-erythro-4-Hydroxyglutamate. D-Aspartate + (4R)-4-Hydroxy-2-oxoglutarate <=> Oxaloacetate + L-erythro-4-Hydroxyglutamate (R05053, EC 2.6.1.21). Catalysed by D-alanine transaminase: dat (MY490_04855).
* Glyoxylate <=> Glycolate. Glycolate + Acceptor <=> Glyoxylate + Reduced acceptor (R00476, EC 1.1.99.14). Catalysed by glycolate dehydrogenase FAD-linked subunit: glcD; glycolate dehydrogenase iron-sulfur subunit: MY490_03040.
* Pyridoxine <=> Pyridoxine phosphate. ATP + Pyridoxine <=> ADP + Pyridoxine phosphate (R01909, EC 2.7.1.35). Catalysed by pyridoxine kinase: pdxK (MY490_08325).
* Glycine <=> L-2-Amino-3-oxobutanoic acid. Acetyl-CoA + Glycine <=> CoA + L-2-Amino-3-oxobutanoic acid (R00371, EC 2.3.1.29). Catalysed by glycine C-acetyltransferase: MY490_13785.
* Glycine <=> L-Threonine. L-Threonine <=> Glycine + Acetaldehyde (R00751, EC 4.1.2.48). Catalysed by threonine aldolase: ltaE (MY490_11550).
* Ammonia <=> Hydroxylamine. Ammonia + NAD+ + H2O <=> Hydroxylamine + NADH + H+ (R00143, EC 1.7.99.1). Catalysed by hydroxylamine reductase: hcp (MY490_08590).
* (S)-Lactate <=> Acetate. (S)-Lactate + Oxygen <=> Acetate + CO2 + H2O (R00319, EC 1.13.12.4). Catalysed by lactate 2-monooxygenase: MY490_12440.
* Acetate <=> Acetyl adenylate. ATP + Acetate <=> Diphosphate + Acetyl adenylate (R00316, EC 6.2.1.1). Catalysed by acetyl-CoA synthetase: acsA, MY490_04395.
* Acetyl adenylate <=> Acetyl-CoA. Acetyl adenylate + CoA <=> AMP + Acetyl-CoA (R00236, EC 6.2.1.1). Catalysed by acetyl-CoA synthetase: acsA, MY490_04395.
* Acetaldehyde <=> Acetate. Acetaldehyde + NAD+ + H2O <=> Acetate + NADH + H+ (R00710, EC 1.2.1.3). Catalysed by aldehyde dehydrogenase (NAD+): MY490_05120, MY490_15950.
* Acetaldehyde <=> Acetate. Acetaldehyde + NADP+ + H2O <=> Acetate + NADPH + H+ (R00711, EC 1.2.1.-). Catalysed by aldehyde dehydrogenase: MY490_13965.
* Pyruvate <=> Acetyl-CoA. Acetyl-CoA + Formate <=> CoA + Pyruvate (R00212, EC 2.3.1.54). Catalysed by formate C-acetyltransferase: pflB (MY490_03225), pflB (MY490_14165).
* Pyruvate <=> (S)-Lactate. (S)-Lactate + NAD+ <=> Pyruvate + NADH + H+ (R00703, EC 1.1.1.27). Catalysed by L-lactate dehydrogenase: MY490_07520.
* Pyruvate <=> L-Cysteine. L-Cysteine + H2O <=> Hydrogen sulfide + Pyruvate + Ammonia (R00782, EC 4.4.1.13). Catalysed by cysteine-S-conjugate beta-lyase: MY490_08850, MY490_13870; cysteine-S-conjugate beta-lyase: MY490_03065, MY490_13560.
* L-Cystine <=> Thiocysteine. L-Cystine + H2O <=> Pyruvate + Ammonia + Thiocysteine (R02408, EC 4.4.1.13). Catalysed by cysteine-S-conjugate beta-lyase: MY490_08850, MY490_13870; cysteine-S-conjugate beta-lyase: MY490_03065, MY490_13560.
* L-Cysteate <=> 3-Sulfopyruvate. L-Cysteate + 2-Oxoglutarate <=> 3-Sulfopyruvate + L-Glutamate (R02433, EC 2.6.1.1). Catalysed by aspartate aminotransferase: MY490_09220.
* Pyruvate <=> D-Alanine. D-Alanine + 2-Oxoglutarate <=> Pyruvate + D-Glutamate (R01148, EC 2.6.1.21). Catalysed by D-alanine transaminase: dat.
* D-Alanine <=> D-Alanyl-D-alanine. ATP + 2 D-Alanine <=> ADP + Orthophosphate + D-Alanyl-D-alanine (R01150, EC 6.3.2.4). Catalysed by D-alanine-D-alanine ligase: MY490_01240.
* D-Alanine <=> O-D-Alanyl-poly(ribitol phosphate). ATP + D-Alanine + Poly(ribitol phosphate) <=> AMP + Diphosphate + O-D-Alanyl-poly(ribitol phosphate) (R02718, EC 6.1.1.13). Catalysed by D-alanine--poly(phosphoribitol) ligase subunit 1: dltA (MY490_19525); D-alanine--poly(phosphoribitol) ligase subunit 2: dltC (MY490_19535).
* Pyruvate <=> D-Alanine. D-Amino acid + Pyruvate <=> 2-Oxo acid + D-Alanine (R01344, EC 2.6.1.21). Catalysed by D-alanine transaminase: dat.
* Pyruvate <=> Mercaptopyruvate. Mercaptopyruvate + Thioredoxin <=> Hydrogen sulfide + Pyruvate + Thioredoxin disulfide (R03105, EC 2.8.1.2). Catalysed by thiosulfate/3-mercaptopyruvate sulfurtransferase: MY490_09360.
* L-Cysteine <=> D-Cysteine (R00903, EC 5.1.1.10). Catalysed by amino-acid racemase: MY490_07060.
* Pyruvate <=> Acetate. Pyruvate + Ubiquinone + H2O <=> Acetate + Ubiquinol + CO2 (R03145, EC 1.2.5.1). Catalysed by pyruvate dehydrogenase (quinone): poxB (MY490_18630).
* 3-Sulfinylpyruvate <=> 3-Sulfino-L-alanine. 3-Sulfino-L-alanine + 2-Oxoglutarate <=> 3-Sulfinylpyruvate + L-Glutamate (R02619, EC 2.6.1.1). Catalysed by aspartate aminotransferase: MY490_09220.
* L-Cysteine + [Enzyme]-cysteine <=> [Enzyme]-S-sulfanylcysteine. [Enzyme]-cysteine + L-Cysteine <=> [Enzyme]-S-sulfanylcysteine + L-Alanine (R07460, EC 2.8.1.7). Catalysed by cysteine desulfurase: MY490_04375, MY490_05390, MY490_05595.
* Taurine <=> Sulfoacetaldehyde. Taurine + Pyruvate <=> Sulfoacetaldehyde + L-Alanine (R05652, EC 2.6.1.77). Catalysed by taurine-pyruvate aminotransferase: MY490_16380.
* Mercaptopyruvate <=> L-Cysteine. L-Cysteine + 2-Oxoglutarate <=> Mercaptopyruvate + Glutamate (R00896, EC 2.6.1.1). Catalysed by aspartate aminotransferase: MY490_09220.
* Phosphoenolpyruvate <=> Pyruvate. Nucleoside triphosphate + Pyruvate <=> NDP + Phosphoenolpyruvate (R02320, EC 2.7.1.40). Catalysed by pyruvate kinase: pyk.
* Oxaloacetate <=> L-Aspartate. L-Aspartate + H2O + Oxygen <=> Oxaloacetate + Ammonia + Hydrogen peroxide (R00357, EC 1.4.3.16, 1.4.3.2). Catalysed by L-aspartate oxidase: nadB; L-amino-acid oxidase: MY490_17690, MY490_19920.
* 2-Oxoglutarate <=> Succinyl-CoA. 2-Oxoglutarate + CoA + NAD+ <=> Succinyl-CoA + CO2 + NADH + H+ (R08549, EC 1.2.1.105). Catalysed by dihydrolipoyl dehydrogenase: lpdA.
* D-Glutamate <=> D-Glutamine. D-Glutamine + H2O <=> D-Glutamate + Ammonia (R01579, EC 3.5.1.2). Catalysed by glutaminase: glsA; phosphoribosylformylglycinamidine synthase subunit PurQ / glutaminase: purQ.
* L-Glutamine <=> D-Glutamine (R00579, EC 5.1.1.10). Catalysed by amino-acid racemase: MY490_07060.
* 5'-Methylthioadenosine <=> 5'-S-Methyl-5'-thioinosine. 5'-Methylthioadenosine + H2O <=> 5'-S-Methyl-5'-thioinosine + Ammonia (R09660, EC 3.5.4.31). Catalysed by 5-methylthioadenosine/S-adenosylhomocysteine deaminase: MY490_03660.
* 2-Hydroxy-6-oxoocta-2,4,7-trienoate <=> 3-Vinylcatechol. 3-Vinylcatechol + Oxygen <=> 2-Hydroxy-6-oxoocta-2,4,7-trienoate (R05404, EC 1.13.11.2). Catalysed by catechol 2,3-dioxygenase: MY490_07185.
* 2-Methylpropanoyl-CoA <=> 2-Methylprop-2-enoyl-CoA. 2-Methylpropanoyl-CoA + Acceptor <=> 2-Methylprop-2-enoyl-CoA + Reduced acceptor (R02661, EC 1.3.8.1, 1.3.8.7). Catalysed by butyryl-CoA dehydrogenase: MY490_21380; acyl-CoA dehydrogenase: MY490_12360, MY490_12760, MY490_12800.
* (S)-Methylmalonate semialdehyde <=> Propanoyl-CoA. (S)-Methylmalonate semialdehyde + CoA + NAD+ <=> Propanoyl-CoA + CO2 + NADH + H+ (R00935, EC 1.2.1.27). Catalysed by malonate-semialdehyde dehydrogenase (acetylating) / methylmalonate-semialdehyde dehydrogenase: MY490_06810, MY490_16385.
* (S)-Methylmalonate semialdehyde <=> Methylmalonate. (S)-Methylmalonate semialdehyde + NAD+ + H2O <=> Methylmalonate + NADH + H+ (R03869, EC 1.2.1.3). Catalysed by aldehyde dehydrogenase (NAD+): MY490_05120, MY490_15950.
* (S)-Methylmalonate semialdehyde <=> L-3-Aminoisobutanoate. L-3-Aminoisobutanoate + 2-Oxoglutarate <=> (S)-Methylmalonate semialdehyde + L-Glutamate (R04188, EC 2.6.1.22). Catalysed by 4-aminobutyrate aminotransferase / (S)-3-amino-2-methylpropionate transaminase / 5-aminovalerate transaminase: gabT.
* 2-Methylpropanoyl-CoA <=> [Dihydrolipoyllysine-residue (2-methylpropanoyl)transferase] S-(2-methylpropanoyl)dihydrolipoyllysine. 2-Methylpropanoyl-CoA + Enzyme N6-(dihydrolipoyl)lysine <=> CoA + [Dihydrolipoyllysine-residue (2-methylpropanoyl)transferase] S-(2-methylpropanoyl)dihydrolipoyllysine (R02662, EC 2.3.1.168). Catalysed by 2-oxoisovalerate dehydrogenase E2 component (dihydrolipoyl transacylase): MY490_07950.
* Phenylpyruvate <=> 2-Hydroxyphenylacetate. Phenylpyruvate + Oxygen <=> 2-Hydroxyphenylacetate + CO2 (R01372, EC 1.13.11.27). Catalysed by 4-hydroxyphenylpyruvate dioxygenase: hppD.
* D-Phenylalanine <=> Phenylpyruvate. D-Phenylalanine + 2-Oxoglutarate <=> Phenylpyruvate + D-Glutamate (R01582, EC 2.6.1.21). Catalysed by D-alanine transaminase: dat.
* L-Phenylalanine <=> Phenylpyruvate. L-Phenylalanine + H2O + Oxygen <=> Phenylpyruvate + Ammonia + Hydrogen peroxide (R00689, EC 1.4.3.2). Catalysed by L-amino-acid oxidase: MY490_17690, MY490_19920.
* L-Phenylalanine <=> 2-Phenylacetamide. L-Phenylalanine + Oxygen <=> 2-Phenylacetamide + CO2 (R00698, EC 1.11.1.21). Catalysed by catalase-peroxidase: katG (MY490_15980).
* L-Phenylalanine <=> L-Tyrosine. Tetrahydrobiopterin + L-Phenylalanine + Oxygen <=> Dihydrobiopterin + L-Tyrosine + H2O (R01795, EC 1.14.16.1). Catalysed by phenylalanine-4-hydroxylase: MY490_20420.
* 4-Hydroxyphenylacetate <=> 3,4-Dihydroxyphenylacetate. 4-Hydroxyphenylacetate + Oxygen + NADH + H+ <=> 3,4-Dihydroxyphenylacetate + NAD+ + H2O (R02698, EC 1.14.14.9). Catalysed by anthranilate 3-monooxygenase (FAD) / 4-hydroxyphenylacetate 3-monooxygenase: MY490_08530.
* 4-Coumaryl alcohol <=> p-Hydroxyphenyl lignin (R04007, EC 1.11.1.21). Catalysed by catalase-peroxidase: katG.
* Coniferyl alcohol <=> Guaiacyl lignin (R02596, EC 1.11.1.21). Catalysed by catalase-peroxidase: katG.
* Sinapyl alcohol <=> Syringyl lignin (R03919, EC 1.11.1.21). Catalysed by catalase-peroxidase: katG.
* Itaconate <=> Itaconyl-CoA. ATP + Itaconate + CoA <=> ADP + Orthophosphate + Itaconyl-CoA (R02404, EC 6.2.1.5). Catalysed by succinyl-CoA synthetase alpha subunit: sucD; succinyl-CoA synthetase beta subunit: sucC.
* Glycerone phosphate <=> Methylglyoxal. Glycerone phosphate <=> Methylglyoxal + Orthophosphate (R01016, EC 4.2.3.3). Catalysed by methylglyoxal synthase: mgsA (MY490_01130), mgsA (MY490_09165).
* 2-Deoxy-5-keto-D-gluconic acid 6-phosphate <=> 2-Deoxy-5-keto-D-gluconic acid. 2-Deoxy-5-keto-D-gluconic acid + ATP <=> 2-Deoxy-5-keto-D-gluconic acid 6-phosphate + ADP (R05661, EC 2.7.1.92). Catalysed by 5-dehydro-2-deoxygluconokinase: iolC (MY490_06805).
* D-Ribulose 5-phosphate <=> D-Ribitol 5-phosphate. D-Ribitol 5-phosphate + NADP+ <=> D-Ribulose 5-phosphate + NADPH + H+ (R01525, EC 1.1.1.405). Catalysed by ribitol-5-phosphate 2-dehydrogenase (NADP+): MY490_02515.
* GTP <=> Guanosine 3'-diphosphate 5'-triphosphate. ATP + GTP <=> AMP + Guanosine 3'-diphosphate 5'-triphosphate (R00429, EC 2.7.6.5). Catalysed by GTP diphosphokinase / guanosine-3',5'-bis(diphosphate) 3'-diphosphatase: MY490_05510; GTP pyrophosphokinase: MY490_05760, MY490_06245, MY490_16750.
* Guanosine 3',5'-bis(diphosphate) <=> GDP. Guanosine 3',5'-bis(diphosphate) + H2O <=> GDP + Diphosphate (R00336, EC 3.1.7.2). Catalysed by GTP diphosphokinase / guanosine-3',5'-bis(diphosphate) 3'-diphosphatase: MY490_05510.
* GDP <=> GTP. GTP + Pyruvate <=> GDP + Phosphoenolpyruvate (R00430, EC 2.7.1.40). Catalysed by pyruvate kinase: pyk.
* Guanosine <=> Guanine. Guanosine + H2O <=> Guanine + D-Ribose (R01677, EC 3.2.2.1). Catalysed by purine nucleosidase: MY490_08685.
* Guanine <=> GMP. GMP + Diphosphate <=> Guanine + 5-Phospho-alpha-D-ribose 1-diphosphate (R01229, EC 2.4.2.22, 2.4.2.8). Catalysed by hypoxanthine phosphoribosyltransferase: hpt (MY490_00400), hpt (MY490_17505); xanthine phosphoribosyltransferase: MY490_01980.
* Xanthosine <=> Xanthine. Xanthosine + H2O <=> Xanthine + D-Ribose (R02143, EC 3.2.2.1). Catalysed by purine nucleosidase: MY490_08685.
* Xanthine <=> Xanthosine 5'-phosphate. Xanthosine 5'-phosphate + Diphosphate <=> Xanthine + 5-Phospho-alpha-D-ribose 1-diphosphate (R02142, EC 2.4.2.22, 2.4.2.8). Catalysed by hypoxanthine phosphoribosyltransferase: hpt; xanthine phosphoribosyltransferase: MY490_01980.
* Xanthosine 5'-phosphate <=> Xanthosine. Xanthosine 5'-phosphate + H2O <=> Xanthosine + Orthophosphate (R02719, EC 3.1.3.5). Catalysed by 5'-nucleotidase: MY490_07640; 2',3'-cyclic-nucleotide 2'-phosphodiesterase / 3'-nucleotidase / 5'-nucleotidase: MY490_16455.
* Xanthosine <=> Xanthine. Xanthosine + Orthophosphate <=> Xanthine + alpha-D-Ribose 1-phosphate (R02297, EC 2.4.2.1). Catalysed by purine-nucleoside phosphorylase: MY490_08675, MY490_21635; purine-nucleoside phosphorylase: deoD.
* dGTP <=> dGMP. dGTP + H2O <=> dGMP + Diphosphate (R01855, EC 3.6.1.-). Catalysed by XTP/dITP diphosphohydrolase: MY490_05040.
* dGTP <=> Deoxyguanosine. dGTP + H2O <=> Deoxyguanosine + Triphosphate (R01856, EC 3.1.5.1). Catalysed by dGTPase: MY490_17885.
* Deoxyguanosine <=> dGMP. ATP + Deoxyguanosine <=> ADP + dGMP (R01967, EC 2.7.1.113). Catalysed by deoxyguanosine kinase: MY490_00125.
* Deoxyguanosine <=> dGMP. dGMP + H2O <=> Deoxyguanosine + Orthophosphate (R01968, EC 3.1.3.5). Catalysed by 5'-nucleotidase: MY490_07640; 2',3'-cyclic-nucleotide 2'-phosphodiesterase / 3'-nucleotidase / 5'-nucleotidase: MY490_16455.
* Deoxyguanosine <=> Guanine. Deoxyguanosine + Orthophosphate <=> Guanine + 2-Deoxy-D-ribose 1-phosphate (R01969, EC 2.4.2.1). Catalysed by purine-nucleoside phosphorylase: MY490_08675, MY490_21635; purine-nucleoside phosphorylase: deoD.
* Dihydrofolate <=> Folate. Dihydrofolate + NAD+ <=> Folate + NADH + H+ (R02235, EC 1.5.1.3). Catalysed by dihydrofolate reductase: MY490_09600.
* Folate <=> Tetrahydrofolate. Tetrahydrofolate + 2 NAD+ <=> Folate + 2 NADH + 2 H+ (R00937, EC 1.5.1.3). Catalysed by dihydrofolate reductase: MY490_09600.
* Folinic acid <=> 5,10-Methenyltetrahydrofolate. ATP + Folinic acid + H+ <=> ADP + Orthophosphate + 5,10-Methenyltetrahydrofolate (R02301, EC 6.3.3.2). Catalysed by 5-formyltetrahydrofolate cyclo-ligase: MY490_07515.
* Tetrahydrofolate <=> 10-Formyltetrahydrofolate. L-Methionyl-tRNA + 10-Formyltetrahydrofolate <=> Tetrahydrofolate + N-Formylmethionyl-tRNA (R03940, EC 2.1.2.9). Catalysed by methionyl-tRNA formyltransferase: fmt (MY490_14790).
* Tetrahydrofolate <=> 5,10-Methenyltetrahydrofolate. 5'-Phosphoribosylglycinamide + 5,10-Methenyltetrahydrofolate + H2O <=> 5'-Phosphoribosyl-N-formylglycinamide + Tetrahydrofolate (R04326, EC 2.1.2.2). Catalysed by phosphoribosylglycinamide formyltransferase 1: purN.
* Folate <=> Tetrahydrofolate. Tetrahydrofolate + 2 NADP+ <=> Folate + 2 NADPH + 2 H+ (R00940, EC 1.5.1.3). Catalysed by dihydrofolate reductase: MY490_09600.
* Dihydrofolate <=> Folate. Dihydrofolate + NADP+ <=> Folate + NADPH + H+ (R02236, EC 1.5.1.3). Catalysed by dihydrofolate reductase: MY490_09600.
* L-Methionine <=> 4-Methylthio-2-oxobutanoic acid. L-Methionine + H2O + Oxygen <=> 4-Methylthio-2-oxobutanoic acid + Ammonia + Hydrogen peroxide (R00648, EC 1.4.3.2). Catalysed by L-amino-acid oxidase: MY490_17690, MY490_19920.
* Thiosulfate <=> Sulfite. Thiosulfate + Cyanide ion <=> Sulfite + Thiocyanate (R01931, EC 2.8.1.1). Catalysed by thiosulfate/3-mercaptopyruvate sulfurtransferase: MY490_09360.
* P1,P4-Bis(5'-adenosyl)tetraphosphate <=> ADP. P1,P4-Bis(5'-adenosyl)tetraphosphate + H2O <=> 2 ADP (R00125, EC 3.6.1.41). Catalysed by bis(5'-nucleosyl)-tetraphosphatase (symmetrical): yqeK (MY490_05795).
* Adenosine <=> Adenine. Adenosine + H2O <=> Adenine + D-Ribose (R01245, EC 3.2.2.1). Catalysed by purine nucleosidase: MY490_08685.
* Adenosine <=> Adenine. Adenosine + Orthophosphate <=> Adenine + alpha-D-Ribose 1-phosphate (R01561, EC 2.4.2.1). Catalysed by purine-nucleoside phosphorylase: MY490_08675, MY490_21635; purine-nucleoside phosphorylase: deoD; purine-nucleoside/S-methyl-5'-thioadenosine phosphorylase / adenosine deaminase: pgeF.
* AMP <=> Adenine. AMP + Diphosphate <=> Adenine + 5-Phospho-alpha-D-ribose 1-diphosphate (R00190, EC 2.4.2.7). Catalysed by adenine phosphoribosyltransferase: MY490_05505.
* dATP <=> dADP. dATP + Pyruvate <=> dADP + Phosphoenolpyruvate (R01138, EC 2.7.1.40). Catalysed by pyruvate kinase: pyk.
* dADP <=> dAMP. ATP + dAMP <=> ADP + dADP (R01547, EC 2.7.4.3). Catalysed by adenylate kinase: MY490_00815.
* dAMP <=> Deoxyadenosine. dAMP + H2O <=> Deoxyadenosine + Orthophosphate (R02088, EC 3.1.3.5). Catalysed by 5'-nucleotidase: MY490_07640; 2',3'-cyclic-nucleotide 2'-phosphodiesterase / 3'-nucleotidase / 5'-nucleotidase: MY490_16455.
* Deoxyadenosine <=> Adenine. Deoxyadenosine + Orthophosphate <=> Adenine + 2-Deoxy-D-ribose 1-phosphate (R02557, EC 2.4.2.1). Catalysed by purine-nucleoside phosphorylase: MY490_08675, MY490_21635; purine-nucleoside phosphorylase: deoD.
* dAMP <=> Deoxyadenosine. ATP + Deoxyadenosine <=> ADP + dAMP (R02089, EC 2.7.1.76). Catalysed by deoxyadenosine/deoxycytidine kinase: MY490_00120.
* Dimethyl sulfone <=> Methanesulfonic acid. Dimethyl sulfone + 2 Reduced FMN + 2 Oxygen <=> Methanesulfonic acid + Formaldehyde + 2 FMN + 2 H2O (R10203, EC 1.14.14.35). Catalysed by dimethylsulfone monooxygenase: MY490_16490.
* Methanesulfonic acid <=> Sulfite. Methanesulfonic acid + Reduced FMN + Oxygen <=> FMN + Sulfite + H2O + Formaldehyde (R10206, EC 1.14.14.34, 1.14.14.5). Catalysed by FMN reductase: ssuE (MY490_18345).
* L-Methionine <=> L-Methionine S-oxide. L-Methionine + Thioredoxin disulfide + H2O <=> L-Methionine S-oxide + Thioredoxin (R02025, EC 1.8.4.14). Catalysed by L-methionine (R)-S-oxide reductase: MY490_04360.
* Cob(I)yrinate a,c diamide <=> Adenosyl cobyrinate a,c diamide. Cob(I)yrinate a,c diamide + ATP <=> Adenosyl cobyrinate a,c diamide + Triphosphate (R05220, EC 2.5.1.17). Catalysed by cob(I)alamin adenosyltransferase: MY490_08920.
* 1-(5'-Phosphoribosyl)-5-amino-4-imidazolecarboxamide <=> 5-Amino-4-imidazolecarboxyamide. 1-(5'-Phosphoribosyl)-5-amino-4-imidazolecarboxamide + Diphosphate <=> 5-Amino-4-imidazolecarboxyamide + 5-Phospho-alpha-D-ribose 1-diphosphate (R04378, EC 2.4.2.7). Catalysed by adenine phosphoribosyltransferase: MY490_05505.
* Inosine <=> Hypoxanthine. Inosine + H2O <=> Hypoxanthine + D-Ribose (R01770, EC 3.2.2.1). Catalysed by purine nucleosidase: MY490_08685.
* Hypoxanthine <=> Adenine. Adenine + H2O <=> Hypoxanthine + Ammonia (R01244, EC 3.5.4.2). Catalysed by adenine deaminase: ade (MY490_09720), MY490_11050.
* Hypoxanthine <=> Deoxyinosine. Deoxyinosine + Orthophosphate <=> Hypoxanthine + 2-Deoxy-D-ribose 1-phosphate (R02748, EC 2.4.2.1). Catalysed by purine-nucleoside phosphorylase: MY490_08675, MY490_21635; purine-nucleoside phosphorylase: deoD.
* IMP <=> Hypoxanthine. IMP + Diphosphate <=> Hypoxanthine + 5-Phospho-alpha-D-ribose 1-diphosphate (R01132, EC 2.4.2.8). Catalysed by hypoxanthine phosphoribosyltransferase: hpt.
* 3-Methyl-2-oxobutanoic acid <=> L-Valine. L-Valine + H2O + NAD+ <=> 3-Methyl-2-oxobutanoic acid + Ammonia + NADH + H+ (R01434, EC 1.4.1.9). Catalysed by leucine dehydrogenase: bcd (MY490_07925).
* 3-Methyl-2-oxobutanoic acid <=> [Dihydrolipoyllysine-residue (2-methylpropanoyl)transferase] S-(2-methylpropanoyl)dihydrolipoyllysine. 3-Methyl-2-oxobutanoic acid + Enzyme N6-(lipoyl)lysine <=> [Dihydrolipoyllysine-residue (2-methylpropanoyl)transferase] S-(2-methylpropanoyl)dihydrolipoyllysine + CO2 (R01701, EC 1.2.4.4). Catalysed by 2-oxoisovalerate dehydrogenase E1 component subunit alpha: MY490_07940; 2-oxoisovalerate dehydrogenase E1 component subunit beta: MY490_07945.
* 2-Oxobutanoate <=> Propanoyl-CoA. 2-Oxobutanoate + CoA <=> Propanoyl-CoA + Formate (R06987, EC 2.3.1.54). Catalysed by formate C-acetyltransferase: pflB.
* 2-Oxobutanoate <=> 2-(alpha-Hydroxypropyl)thiamine diphosphate. 2-Oxobutanoate + Thiamin diphosphate <=> 2-(alpha-Hydroxypropyl)thiamine diphosphate + CO2 (R10996, EC 1.2.4.4). Catalysed by 2-oxoisovalerate dehydrogenase E1 component subunit alpha: MY490_07940; 2-oxoisovalerate dehydrogenase E1 component subunit beta: MY490_07945.
* 2-(alpha-Hydroxypropyl)thiamine diphosphate <=> Enzyme N6-(S-propyldihydrolipoyl)lysine. 2-(alpha-Hydroxypropyl)thiamine diphosphate + Enzyme N6-(lipoyl)lysine <=> Enzyme N6-(S-propyldihydrolipoyl)lysine + Thiamin diphosphate (R10997, EC 1.2.4.4). Catalysed by 2-oxoisovalerate dehydrogenase E1 component subunit alpha: MY490_07940; 2-oxoisovalerate dehydrogenase E1 component subunit beta: MY490_07945.
* (S)-3-Methyl-2-oxopentanoic acid <=> L-Isoleucine. L-Isoleucine + NAD+ + H2O <=> (S)-3-Methyl-2-oxopentanoic acid + Ammonia + NADH + H+ (R02196, EC 1.4.1.9). Catalysed by leucine dehydrogenase: bcd.
* (S)-3-Methyl-2-oxopentanoic acid <=> [Dihydrolipoyllysine-residue (2-methylpropanoyl)transferase] S-(2-methylbutanoyl)dihydrolipoyllysine. (S)-3-Methyl-2-oxopentanoic acid + Enzyme N6-(lipoyl)lysine <=> [Dihydrolipoyllysine-residue (2-methylpropanoyl)transferase] S-(2-methylbutanoyl)dihydrolipoyllysine + CO2 (R04225, EC 1.2.4.4). Catalysed by 2-oxoisovalerate dehydrogenase E1 component subunit alpha: MY490_07940; 2-oxoisovalerate dehydrogenase E1 component subunit beta: MY490_07945.
* (S)-2-Methylbutanoyl-CoA <=> [Dihydrolipoyllysine-residue (2-methylpropanoyl)transferase] S-(2-methylbutanoyl)dihydrolipoyllysine. (S)-2-Methylbutanoyl-CoA + Enzyme N6-(dihydrolipoyl)lysine <=> CoA + [Dihydrolipoyllysine-residue (2-methylpropanoyl)transferase] S-(2-methylbutanoyl)dihydrolipoyllysine (R03174, EC 2.3.1.168). Catalysed by 2-oxoisovalerate dehydrogenase E2 component (dihydrolipoyl transacylase): MY490_07950.
* D-Fructose <=> D-Fructose 6-phosphate. ATP + D-Fructose <=> ADP + D-Fructose 6-phosphate (R00760, EC 2.7.1.4). Catalysed by fructokinase: MY490_07020.
* D-Fructose 1-phosphate <=> Glycerone phosphate. D-Fructose 1-phosphate <=> Glycerone phosphate + D-Glyceraldehyde (R02568, EC 4.1.2.13). Catalysed by fructose-bisphosphate aldolase, class II: MY490_21350.
* D-Fructose 1-phosphate <=> D-Fructose 1,6-bisphosphate. ATP + D-Fructose 1-phosphate <=> ADP + D-Fructose 1,6-bisphosphate (R13203, EC 2.7.1.56). Catalysed by 1-phosphofructokinase: pfkB (MY490_10560).
* D-Fructose <=> D-Fructose 1-phosphate. Protein N(pi)-phospho-L-histidine + D-Fructose <=> Protein histidine + D-Fructose 1-phosphate (R03232, EC 2.7.1.202). Catalysed by fructose PTS system EIIBC or EIIC component: MY490_10565.
* alpha-D-Glucose <=> beta-D-Glucose (R01602, EC 5.1.3.3). Catalysed by aldose 1-epimerase: MY490_04250.
* beta-D-Glucose <=> beta-D-Glucose 6-phosphate. ATP + beta-D-Glucose <=> ADP + beta-D-Glucose 6-phosphate (R01600, EC 2.7.1.2). Catalysed by glucokinase: MY490_07535, MY490_21785.
* alpha-D-Glucose 6-phosphate <=> alpha-D-Glucose. Protein N(pi)-phospho-L-histidine + D-Glucose <=> Protein histidine + alpha-D-Glucose 6-phosphate (R02738, EC 2.7.1.199). Catalysed by sugar PTS system EIIA component: MY490_21570; maltose/glucose PTS system EIICB component: malX (MY490_03070); glucose PTS system EIICBA or EIICB component: ptsG (MY490_15675).
* CTP <=> CMP. CTP + H2O <=> CMP + Diphosphate (R00515, EC 3.6.1.-). Catalysed by nucleoside triphosphate pyrophosphatase: MY490_05305.
* CMP <=> Cytidine. CMP + H2O <=> Cytidine + Orthophosphate (R00511, EC 3.1.3.5). Catalysed by 5'-nucleotidase: MY490_07640; 2',3'-cyclic-nucleotide 2'-phosphodiesterase / 3'-nucleotidase / 5'-nucleotidase: MY490_16455.
* Cytidine <=> Uridine. Cytidine + H2O <=> Uridine + Ammonia (R01878, EC 3.5.4.5). Catalysed by cytidine deaminase: MY490_07300, MY490_21240.
* Cytidine <=> Cytosine. Cytidine + Orthophosphate <=> Cytosine + alpha-D-Ribose 1-phosphate (R02296, EC 2.4.2.2). Catalysed by pyrimidine-nucleoside phosphorylase: MY490_08680.
* CMP <=> Cytidine. ATP + Cytidine <=> ADP + CMP (R00513, EC 2.7.1.48). Catalysed by uridine kinase: udk (MY490_05670).
* CMP <=> Cytidine. UTP + Cytidine <=> UDP + CMP (R00516). Catalysed by uridine kinase: udk.
* CMP <=> Cytidine. GTP + Cytidine <=> GDP + CMP (R00517, EC 2.7.1.48). Catalysed by uridine kinase: udk.
* CMP <=> Cytidine. dATP + Cytidine <=> dADP + CMP (R01548). Catalysed by uridine kinase: udk.
* CMP <=> Cytidine. dGTP + Cytidine <=> dGDP + CMP (R02091). Catalysed by uridine kinase: udk.
* CMP <=> Cytidine. dCTP + Cytidine <=> dCDP + CMP (R02371). Catalysed by uridine kinase: udk.
* CMP <=> Cytidine. dUTP + Cytidine <=> dUDP + CMP (R02372). Catalysed by uridine kinase: udk.
* CDP <=> CMP. ATP + CMP <=> ADP + CDP (R00512, EC 2.7.4.25). Catalysed by CMP/dCMP kinase: cmk (MY490_09010).
* dUDP <=> dUMP. ATP + dUMP <=> ADP + dUDP (R02098, EC 2.7.4.9). Catalysed by dTMP kinase: tmk.
* dUMP <=> dCMP. dCMP + H2O <=> dUMP + Ammonia (R01663, EC 3.5.4.12). Catalysed by dCMP deaminase: MY490_01705.
* L-Lysine <=> (3S)-3,6-Diaminohexanoate (R00461, EC 5.4.3.2). Catalysed by lysine 2,3-aminomutase: ablA (MY490_01875).
* Glutaryl-CoA <=> Glutaconyl-1-CoA. Glutaryl-CoA + Acceptor <=> Glutaconyl-1-CoA + Reduced acceptor (R05579, EC 1.3.99.32). Catalysed by glutaryl-CoA dehydrogenase (non-decarboxylating): MY490_01955, MY490_05105.
* D-Lysine <=> 6-Amino-2-oxohexanoate. D-Lysine + 2-Oxo acid <=> 6-Amino-2-oxohexanoate + D-Amino acid (R02851, EC 2.6.1.21). Catalysed by D-alanine transaminase: dat.
* L-Serine <=> D-Serine (R00589, EC 5.1.1.10). Catalysed by amino-acid racemase: MY490_07060.
* D-Serine <=> Pyruvate. D-Serine <=> Pyruvate + Ammonia (R00221, EC 4.3.1.18). Catalysed by D-serine dehydratase: MY490_18780.
* L-Serine <=> Dehydroalanine. L-Serine <=> Dehydroalanine + H2O (R00590, EC 4.3.1.17). Catalysed by L-serine dehydratase: sdaAA, sdaAB.
* L-Serine <=> 5,10-Methylenetetrahydromethanopterin. L-Serine + 5,6,7,8-Tetrahydromethanopterin <=> 5,10-Methylenetetrahydromethanopterin + Glycine + H2O (R09099, EC 2.1.2.1). Catalysed by glycine hydroxymethyltransferase: MY490_21265.
* Chitin <=> N-Acetyl-D-glucosamine. Chitin + H2O <=> N-Acetyl-D-glucosamine + Chitin (R01206, EC 3.2.1.14). Catalysed by chitinase: MY490_02370.
* Chitin <=> Chitobiose. Chitin + H2O <=> Chitobiose + Chitin (R02334, EC 3.2.1.14). Catalysed by chitinase: MY490_02370.
* Chitobiose <=> N-Acetyl-D-glucosamine. Chitobiose + H2O <=> 2 N-Acetyl-D-glucosamine (R00022, EC 3.2.1.52). Catalysed by beta-N-acetylhexosaminidase: nagZ (MY490_07115), nagZ (MY490_11145).
* Uroporphyrinogen I <=> Coproporphyrinogen I. Uroporphyrinogen I <=> Coproporphyrinogen I + 4 CO2 (R04972, EC 4.1.1.37). Catalysed by uroporphyrinogen decarboxylase: hemE.
* Heme <=> Heme O. Heme + H2O + trans,trans-Farnesyl diphosphate <=> Heme O + Diphosphate (R07411, EC 2.5.1.141). Catalysed by heme o synthase: cyoE (MY490_15365).
* Heme O <=> Heme A. Heme O + H2O + 2 Acceptor <=> Heme A + 2 Reduced acceptor (R07412, EC 1.17.99.9). Catalysed by heme a synthase: MY490_15370.
* L-Proline <=> Hydroxyproline. L-Proline + 2-Oxoglutarate + Oxygen <=> Hydroxyproline + Succinate + CO2 (R01252, EC 1.14.11.2). Catalysed by prolyl 4-hydroxylase: MY490_10475.
* Hydroxyproline <=> L-1-Pyrroline-3-hydroxy-5-carboxylate. Hydroxyproline + NAD+ <=> L-1-Pyrroline-3-hydroxy-5-carboxylate + NADH + H+ (R03291, EC 1.5.1.2). Catalysed by pyrroline-5-carboxylate reductase: proC.
* Hydroxyproline <=> L-1-Pyrroline-3-hydroxy-5-carboxylate. Hydroxyproline + NADP+ <=> L-1-Pyrroline-3-hydroxy-5-carboxylate + NADPH + H+ (R03293, EC 1.5.1.2). Catalysed by pyrroline-5-carboxylate reductase: proC.
* alpha-D-Ribose 1-phosphate <=> D-Ribose 5-phosphate (R01057, EC 5.4.2.2, 5.4.2.7). Catalysed by phosphoglucomutase: MY490_18060; phosphopentomutase: deoB (MY490_08670).
* UMP <=> UTP. UTP + H2O <=> UMP + Diphosphate (R00662, EC 3.6.1.-). Catalysed by nucleoside triphosphate pyrophosphatase: MY490_05305.
* UMP <=> Uridine. UMP + H2O <=> Uridine + Orthophosphate (R00963, EC 3.1.3.5). Catalysed by 5'-nucleotidase: MY490_07640; 2',3'-cyclic-nucleotide 2'-phosphodiesterase / 3'-nucleotidase / 5'-nucleotidase: MY490_16455.

This pathway is Metabolic pathways - Gottfriedia acidiceleris.
KEGG pathway gaj01100
